AGORA2 Streptococcus agalactiae LADL 05 108a: Citric acid cycle
Organism: Streptococcus agalactiae LADL 05 108a
4 reactions and 3 genes.

- 2-Demethylmenaquinol 8 + Fumarate -> 2-Demethylmenaquinone 8 + Succinate in the cytosol. fumarate reductase (EC 1.3.99.1), no gene assigned.
- Fumarate + Ubiquinol-8 -> Ubiquinone-8 + Succinate in the cytosol. fumarate reductase (EC 1.3.99.1), no gene assigned.
- L-malate + NAD+ <-> H+ + NADH + Oxaloacetate in the cytosol. Malate Dehydrogenase (EC 1.1.1.299, 1.1.1.37), encoded by WP_050547300.1 or WP_050547300.1.
- ITP(3-) + Oxaloacetate -> CO2 + IDP(3-) + Phosphoenolpyruvate in the cytosol. ITP oxaloacetate carboxy lyase adding ITP phosphoenolpyruvate forming, irreversible, encoded by QZ37_RS04600 or WP_000595817.1.